Cutibacterium_acnes_KPA171202_SEED_model (Waschina/gapseqEval): Terpenoid backbone biosynthesis
Organism: Cutibacterium acnes KPA171202
13 reactions and 8 genes.
The model file names no subsystems; reactions are grouped by the subsystem or pathway that their identifiers have in BiGG, VMH, KEGG or MetaCyc, so a group may be only a fragment of its pathway.

- NADPH + H+ + 1-Hydroxy-2-methyl-2-butenyl 4-diphosphate -> H2O + NADP + DMAPP in the cytosol_0. dimethyallyl diphosphate:NADP+ oxidoreductase (EC 1.17.1.2), encoded by fig|267747.46.peg.629.
- Isopentenyldiphosphate <-> DMAPP in the cytosol_0. Isopentenyl-diphosphate delta3-delta2-isomerase (EC 5.3.3.2), encoded by fig|267747.46.peg.2277.
- Isopentenyldiphosphate + DMAPP -> PPi + H+ + Geranyldiphosphate in the cytosol_0. Dimethylallyl-diphosphate:isopentenyl-diphosphate (EC 2.5.1.1), encoded by unknown genes and fig|267747.46.peg.804.
- Isopentenyldiphosphate + Geranyldiphosphate -> PPi + H+ + Farnesyldiphosphate in the cytosol_0. Geranyl-diphosphate:isopentenyl-diphosphate geranyltrans-transferase (EC 2.5.1.10), encoded by fig|267747.46.peg.2078 or (unknown gene and fig|267747.46.peg.804 and unknown genes.
- Isopentenyldiphosphate + Farnesyldiphosphate -> PPi + H+ + Geranylgeranyl diphosphate in the cytosol_0. trans trans Farnesyl diphosphate isopentenyl diphosphate farnesyltranstransferase (EC 2.5.1.29), encoded by fig|267747.46.peg.2078 or fig|267747.46.peg.804.
- Farnesyldiphosphate + 8 Isopentenyldiphosphate -> Bactoprenyl diphosphate + 8 PPi + 8 H+ in the cytosol_0. Undecaprenyl diphosphate synthase (EC 2.5.1.31), encoded by unknown gene.
- NADP + 2-C-methyl-D-erythritol4-phosphate <-> NADPH + H+ + 1-deoxy-D-xylulose5-phosphate in the cytosol_0. 1-Deoxy-D-xylulose-5-phosphate isomeroreductase (EC 1.1.1.267), encoded by fig|267747.46.peg.1647.
- NADH + H+ + 1-Hydroxy-2-methyl-2-butenyl 4-diphosphate -> H2O + NAD + DMAPP in the cytosol_0. 1-hydroxy-2-methyl-2-(E)-butenyl 4-diphosphate reductase (dmpp) (EC 1.17.1.2), encoded by fig|267747.46.peg.629.
- NADH + H+ + 1-Hydroxy-2-methyl-2-butenyl 4-diphosphate -> H2O + NAD + Isopentenyldiphosphate in the cytosol_0. isopentenyl diphosphate NAD plus oxidoreductase (EC 1.17.1.2), encoded by fig|267747.46.peg.629.
- CTP + 2-C-methyl-D-erythritol4-phosphate <-> PPi + 4--cytidine5-diphospho-2-C-methyl-D-erythritol in the cytosol_0. CTP: 2-C-Methyl-D-erythritol 4-phosphate cytidylyltransferase (EC 2.7.7.60), encoded by fig|267747.46.peg.381.
- ATP + 4--cytidine5-diphospho-2-C-methyl-D-erythritol <-> ADP + H+ + 2-phospho-4--cytidine5-diphospho-2-C-methyl-D-erythritol in the cytosol_0. ATP 4 Cytidine 5 diphospho 2 C methyl D erythritol 2 phosphotransferase (EC 2.7.1.148), encoded by fig|267747.46.peg.577.
- 2-phospho-4--cytidine5-diphospho-2-C-methyl-D-erythritol <-> CMP + 2-C-methyl-D-erythritol2-4-cyclodiphosphate in the cytosol_0. 2 Phospho 4 cytidine 5 diphospho 2 C methyl D erythritol CMP lyase cyclizing (EC 4.6.1.12), encoded by fig|267747.46.peg.382.
- NADPH + H+ + 1-Hydroxy-2-methyl-2-butenyl 4-diphosphate -> H2O + NADP + Isopentenyldiphosphate in the cytosol_0. isopentenyl-diphosphate:NAD(P)+ oxidoreductase (EC 1.17.1.2), encoded by fig|267747.46.peg.629.

Genes: fig|267747.46.peg.629, fig|267747.46.peg.2078, fig|267747.46.peg.804, fig|267747.46.peg.1647, fig|267747.46.peg.2277, fig|267747.46.peg.382, fig|267747.46.peg.577, fig|267747.46.peg.381